cis-genanyl-CoA degradation in an organism or community that the file does not name
Subsystem of SRR22360821_bin.11 (ParkinsonLab/Chicken_microbiome), a genome-scale metabolic model of an organism or community that the file does not name. It holds 3 reactions and 1 gene.

1. Acetate:CoA ligase (AMP-forming), EC 6.2.1.1
   ATP + CoA + Acetate -> H+ + PPi + AMP + Acetyl-CoA  (cytosol)
   Genes: k141_83439_3962_2406

2. ATP:acetate adenylyltransferase, EC 6.2.1.1
   ATP + Acetate -> PPi + Acetyl adenylate  (cytosol)
   Genes: k141_83439_3962_2406

3. acetyl adenylate:CoA acetyltransferase, EC 6.2.1.1
   CoA + Acetyl adenylate -> H+ + AMP + Acetyl-CoA  (cytosol)
   Genes: k141_83439_3962_2406